One subsystem of GCF_902652195.1 (pascalaldo/bigg_models_data), a genome-scale metabolic model of an organism or community that the file does not name: 4 reactions.
The model file names no subsystems; reactions are grouped by the subsystem or pathway that their identifiers have in BiGG, VMH, KEGG or MetaCyc, so a group may be only a fragment of its pathway.

1. R 3 Hydroxyacid Acyl CoA Synthetase  C101
   3 Hydroxy 4Z decenic acid + ATP + CoA => 3 Hydroxy 4Z decenoyl CoA + AMP + Diphosphate  (cytosol)

2. 3 hydroxyacyl Coa dehydratase   R  3 hydroxy  4Z  decenyl CoA
   3 Hydroxy 4Z decenoyl CoA <=> 2 trans 4 cis decadienoyl CoA + H2O  (cytosol)

3. R  Hydroxyacyl CoANADP oxidoreductase
   3-Oxododecanoyl-CoA + H+ + NADPH <=> (R)-3-Hydroxydodecanoyl-CoA + NADP+  (cytosol)
   Rhea 45848, 45849; MetaNetX MNXR104021

4. R hydroxy acyl CoA thioesterase  C120
   (R)-3-Hydroxydodecanoyl-CoA + H2O => 3 Hydroxydodecanoic acid + CoA + H+  (cytosol)

Subsystem: PHAs Metabolism